Cholesterol metabolism in Staphylococcus aureus M1556
Subsystem of AGORA2 Staphylococcus aureus M1556, a genome-scale metabolic model of Staphylococcus aureus M1556, version 2.01. It holds 6 reactions and 5 genes.

- Dimethylallyl diphosphate + Isopentenyl diphosphate → Geranyl diphosphate + Diphosphate in the cytosol. Dimethylallyltranstransferase (EC 2.5.1.1), encoded by unknown gene and UEM_RS11015 and unknown genes. Rhea 22411; KEGG R01658; MetaNetX MNXR97512.
- Geranyl diphosphate + Isopentenyl diphosphate → Farnesyl diphosphate + Diphosphate in the cytosol. Geranyltranstransferase (EC 2.5.1.10), encoded by unknown genes and UEM_RS11015. Rhea 19364; KEGG R02003; MetaNetX MNXR99634.
- 2 Farnesyl diphosphate → Dehydrosqualene + 2 Diphosphate in the cytosol. farnesyl-diphosphate:farnesyl-diphosphate farnesyltransferase (4,4-diapophytoene forming), encoded by UEM_RS16535. MetaNetX MNXR67183.
- Farnesyl diphosphate + Isopentenyl diphosphate → 2-trans,6-trans,10-trans-geranylgeranyl diphosphate(3-) + Diphosphate in the cytosol. Farnesyltranstransferase (EC 2.5.1.29), encoded by UEM_RS10760 or UEM_RS10770. MetaNetX MNXR55435.
- Farnesyl diphosphate + Isopentenyl diphosphate → Diphosphate + trans,trans,cis-Geranylgeranyl diphosphate in the cytosol. Farnesyltranstransferase (Trans, Trans, Cis-Geranylgeranyl Diphosphate-Generating) (EC 2.5.1.-), encoded by UEM_RS09735. MetaNetX MNXR99666.
- Coenzyme A + (R)-mevalonate + 2 Nicotinamide adenine dinucleotide phosphate ⇌ 2 proton + Hydroxymethylglutaryl-CoA + 2 Nicotinamide adenine dinucleotide phosphate - reduced in the cytosol. (R)-Mevalonate:NADP+ Oxidoreductase (Coa Acylating) (EC 1.1.1.34), no gene assigned. MetaNetX MNXR2981.